Transport, Outer Membrane Porin in an organism or community that the file does not name (part 1 of 2)
Subsystem of iEco1335_W3110 (cslavenc/allofbiologyateth), a genome-scale metabolic model of an organism or community that the file does not name. It holds 247 reactions and 5 genes.

1. (R)-Propane-1,2-diol transport via diffusion (extracellular to periplasm) (r_12PPDRTEX)
   (R)-Propane-1,2-diol [extracellular] ⇌ (R)-Propane-1,2-diol [periplasm]
   Genes: (ECK0242) or (ECK0920) or (ECK1372) or (ECK2207)

2. (S)-Propane-1,2-diol transport via diffusion (extracellular to periplasm) (r_12PPDSTEX)
   (S)-Propane-1,2-diol [extracellular] ⇌ (S)-Propane-1,2-diol [periplasm]
   Genes: (ECK0242) or (ECK0920) or (ECK1372) or (ECK2207)

3. 23cAMP transport via diffusion (extracellular to periplasm) (r_23CAMPTEX)
   2',3'-Cyclic AMP [extracellular] ⇌ 2',3'-Cyclic AMP [periplasm]
   Genes: (ECK0242) or (ECK0920) or (ECK1372) or (ECK2207)

4. 23cCMP transport via diffusion (extracellular to periplasm) (r_23CCMPTEX)
   2',3'-Cyclic CMP [extracellular] ⇌ 2',3'-Cyclic CMP [periplasm]
   Genes: (ECK0242) or (ECK0920) or (ECK1372) or (ECK2207)

5. 23cGMP transport via diffusion (extracellular to periplasm) (r_23CGMPTEX)
   2',3'-Cyclic GMP [extracellular] ⇌ 2',3'-Cyclic GMP [periplasm]
   Genes: (ECK0242) or (ECK0920) or (ECK1372) or (ECK2207)

6. 23cUMP transport via diffusion (extracellular to periplasm) (r_23CUMPTEX)
   2',3'-Cyclic UMP [extracellular] ⇌ 2',3'-Cyclic UMP [periplasm]
   Genes: (ECK0242) or (ECK0920) or (ECK1372) or (ECK2207)

7. 2,3-diaminopropionate transport via diffusion (r_23DAPPATEX)
   2,3-diaminopropionate [extracellular] ⇌ 2,3-diaminopropionate [periplasm]
   Genes: (ECK0242) or (ECK0920) or (ECK1372) or (ECK2207)

8. meso-2,6-Diaminoheptanedioate transport via diffusion (extracellular to periplasm) (r_26DAHTEX)
   meso-2,6-Diaminoheptanedioate [extracellular] ⇌ meso-2,6-Diaminoheptanedioate [periplasm]
   Genes: (ECK0242) or (ECK0920) or (ECK1372) or (ECK2207)

9. dihydroxyphenylacetaldehyde transport via diffusion (extracellular to periplasm) (r_34DHPACTEX)
   3,4-Dihydroxyphenylacetaldehyde [extracellular] ⇌ 3,4-Dihydroxyphenylacetaldehyde [periplasm]
   Genes: (ECK0242) or (ECK0920) or (ECK1372) or (ECK2207)

10. 3AMP transport via diffusion (extracellular to periplasm) (r_3AMPTEX)
   3'-AMP [extracellular] ⇌ 3'-AMP [periplasm]
   Genes: (ECK0242) or (ECK0920) or (ECK1372) or (ECK2207)

11. 3CMP transport via diffusion (extracellular to periplasm) (r_3CMPTEX)
   3'-cmp [extracellular] ⇌ 3'-cmp [periplasm]
   Genes: (ECK0242) or (ECK0920) or (ECK1372) or (ECK2207)

12. 3GMP transport via diffusion (extracellular to periplasm) (r_3GMPTEX)
   3'-GMP [extracellular] ⇌ 3'-GMP [periplasm]
   Genes: (ECK0242) or (ECK1372) or (ECK2207) or (ECK0920)

13. LalaDgluMdap (tripeptide) transport via diffusion (extracellular to periplasm) (r_3PEPTTEX)
   L-alanine-D-glutamate-meso-2,6-diaminoheptanedioate [extracellular] ⇌ L-alanine-D-glutamate-meso-2,6-diaminoheptanedioate [periplasm]
   Genes: (ECK0242) or (ECK0920) or (ECK1372) or (ECK2207)

14. 3UMP transport via diffusion (extracellular to periplasm) (r_3UMPTEX)
   3'-UMP [extracellular] ⇌ 3'-UMP [periplasm]
   Genes: (ECK0242) or (ECK0920) or (ECK1372) or (ECK2207)

15. 4-hydroxyphenylacetaldehyde transport via diffusion (extracellular to periplasm) (r_4HOXPACDTEX)
   4-Hydroxyphenylacetaldehyde [extracellular] ⇌ 4-Hydroxyphenylacetaldehyde [periplasm]
   Genes: (ECK0242) or (ECK0920) or (ECK1372) or (ECK2207)

16. LalaDgluMdapDala (pentapeptide) transport via diffusion (extracellular to periplasm) (r_4PEPTTEX)
   L-alanine-D-glutamate-meso-2,6-diaminoheptanedioate-D-alanine [extracellular] ⇌ L-alanine-D-glutamate-meso-2,6-diaminoheptanedioate-D-alanine [periplasm]
   Genes: (ECK0242) or (ECK0920) or (ECK1372) or (ECK2207)

17. 5-Dehydro-D-gluconate transport via diffusion (extracellular to periplasm) (r_5DGLCNTEX)
   5-Dehydro-D-gluconate [extracellular] ⇌ 5-Dehydro-D-gluconate [periplasm]
   Genes: (ECK0242) or (ECK1372) or (ECK0920) or (ECK2207)

18. 4-aminobutyrate transport via diffusion (extracellular to periplasm) (r_ABUTTEX)
   4-Aminobutanoate [extracellular] ⇌ 4-Aminobutanoate [periplasm]
   Genes: (ECK0242) or (ECK0920) or (ECK1372) or (ECK2207)

19. acetoacetate transport via diffusion (extracellular to periplasm) (r_ACACTEX)
   Acetoacetate [extracellular] ⇌ Acetoacetate [periplasm]
   Genes: (ECK0242) or (ECK0920) or (ECK1372) or (ECK2207)

20. acetaldehyde transport via diffusion (extracellular to periplasm) (r_ACALDTEX)
   Acetaldehyde [extracellular] ⇌ Acetaldehyde [periplasm]
   Genes: (ECK0242) or (ECK0920) or (ECK1372) or (ECK2207)

21. N-acetyl-D-galactosamine 1-phosphate transport via diffusion (extracellular to periplasm) (r_ACGAL1PTEX)
   N-Acetyl-D-galactosamine 1-phosphate [extracellular] ⇌ N-Acetyl-D-galactosamine 1-phosphate [periplasm]
   Genes: (ECK0242) or (ECK0920) or (ECK1372) or (ECK2207)

22. N-acetyl-D-galactosamine transport via diffusion (extracellular to periplasm) (r_ACGALTEX)
   N-Acetyl-D-galactosamine [extracellular] ⇌ N-Acetyl-D-galactosamine [periplasm]
   Genes: (ECK0242) or (ECK0920) or (ECK1372) or (ECK2207)

23. N-acetyl-D-glucosamine 1-phosphate transport via diffusion (extracellular to periplasm) (r_ACGAM1PTEX)
   N-Acetyl-D-glucosamine 1-phosphate [extracellular] ⇌ N-Acetyl-D-glucosamine 1-phosphate [periplasm]
   Genes: (ECK0242) or (ECK0920) or (ECK1372) or (ECK2207)

24. N-Acetyl-D-glucosamine transport via diffusion (extracellular to periplasm) (r_ACGATEX)
   N-Acetyl-D-glucosamine [extracellular] ⇌ N-Acetyl-D-glucosamine [periplasm]
   Genes: (ECK0242) or (ECK0920) or (ECK1372) or (ECK2207)

25. N-acetyl-D-mannosamine transport via diffusion (extracellular to periplasm) (r_ACMANATEX)
   N-Acetyl-D-mannosamine [extracellular] ⇌ N-Acetyl-D-mannosamine [periplasm]
   Genes: (ECK0242) or (ECK0920) or (ECK1372) or (ECK2207)

26. N-acetylmuramate transport via diffusion (extracellular to periplasm) (r_ACMUMTEX)
   N-Acetylmuramate [extracellular] → N-Acetylmuramate [periplasm]
   Genes: (ECK0242) or (ECK0920) or (ECK1372) or (ECK2207)

27. O-Acetyl-L-serine transport via diffusion (extracellular to periplasm) (r_ACSERTEX)
   O-Acetyl-L-serine [extracellular] ⇌ O-Acetyl-L-serine [periplasm]
   Genes: (ECK0242) or (ECK0920) or (ECK1372) or (ECK2207)

28. Acetate transport via diffusion (extracellular to periplasm) (r_ACTEX)
   Acetate [extracellular] ⇌ Acetate [periplasm]
   Genes: (ECK0242) or (ECK0920) or (ECK1372) or (ECK2207)

29. adenine transport via diffusion (extracellular to periplasm) (r_ADETEX)
   Adenine [extracellular] ⇌ Adenine [periplasm]
   Genes: (ECK0242) or (ECK0920) or (ECK1372) or (ECK2207)

30. agmatine transport via diffusion (extracellular to periplasm) (r_AGMTEX)
   Agmatine [extracellular] ⇌ Agmatine [periplasm]
   Genes: (ECK0242) or (ECK0920) or (ECK1372) or (ECK2207)

31. alpha-ketoglutarate transport via diffusion (extracellular to periplasm) (r_AKGTEX)
   2-Oxoglutarate [extracellular] ⇌ 2-Oxoglutarate [periplasm]
   Genes: (ECK0242) or (ECK0920) or (ECK1372) or (ECK2207)

32. D-alanyl-D-alanine (DalaDala) transport via diffusion (extracellular to periplasm) (r_ALAALATEX)
   D-Alanyl-D-alanine [extracellular] ⇌ D-Alanyl-D-alanine [periplasm]
   Genes: (ECK0242) or (ECK0920) or (ECK1372) or (ECK2207)

33. L-alanine transport via diffusion (extracellular to periplasm) (r_ALATEX)
   L-Alanine [extracellular] ⇌ L-Alanine [periplasm]
   Genes: (ECK0242) or (ECK0920) or (ECK1372) or (ECK2207)

34. Allose transport via diffusion (extracellular to periplasm) (r_ALLTEX)
   D-Allose [extracellular] ⇌ D-Allose [periplasm]
   Genes: (ECK0242) or (ECK0920) or (ECK1372) or (ECK2207)

35. allantoin transport via diffusion (extracellular to periplasm) (r_ALLTNTEX)
   Allantoin [extracellular] ⇌ Allantoin [periplasm]
   Genes: (ECK0242) or (ECK0920) or (ECK1372) or (ECK2207)

36. AMP transport via diffusion (extracellular to periplasm) (r_AMPTEX)
   AMP [extracellular] ⇌ AMP [periplasm]
   Genes: (ECK0920) or (ECK1372) or (ECK2207) or (ECK0242)

37. GlcNAc-anhMurNAc transport via diffusion (extracellular to periplasm) (r_ANHGMTEX)
   N-Acetyl-D-glucosamine(anhydrous)N-Acetylmuramic acid [extracellular] ⇌ N-Acetyl-D-glucosamine(anhydrous)N-Acetylmuramic acid [periplasm]
   Genes: (ECK0242) or (ECK0920) or (ECK1372) or (ECK2207)

38. L-arabinose transport via diffusion (extracellular to periplasm) (r_ARBTEX)
   L-Arabinose [extracellular] ⇌ L-Arabinose [periplasm]
   Genes: (ECK0242) or (ECK0920) or (ECK1372) or (ECK2207)

39. L-arginine transport via diffusion (extracellular to periplasm) (r_ARGTEX)
   L-Arginine [extracellular] ⇌ L-Arginine [periplasm]
   Genes: (ECK0242) or (ECK0920) or (ECK1372) or (ECK2207)

40. L-ascorbate transport via diffusion (extracellular to periplasm) (r_ASCBTEX)
   L-Ascorbate [extracellular] ⇌ L-Ascorbate [periplasm]
   Genes: (ECK0242) or (ECK0920) or (ECK1372) or (ECK2207)

41. L-asparagine transport via diffusion (extracellular to periplasm) (r_ASNTEX)
   L-Asparagine [extracellular] ⇌ L-Asparagine [periplasm]
   Genes: (ECK0242) or (ECK0920) or (ECK1372) or (ECK2207)

42. arsenite transport via diffusion (extracellular to periplasm) (r_ASO3TEX)
   arsenite [extracellular] ⇌ arsenite [periplasm]
   Genes: (ECK0242) or (ECK0920) or (ECK1372) or (ECK2207)

43. L-aspartate transport via diffusion (extracellular to periplasm) (r_ASPTEX)
   L-Aspartate [extracellular] ⇌ L-Aspartate [periplasm]
   Genes: (ECK0242) or (ECK0920) or (ECK1372) or (ECK2207)

44. beta-alanine transport via diffusion (extracellular to periplasm) (r_BALATEX)
   beta-Alanine [extracellular] ⇌ beta-Alanine [periplasm]
   Genes: (ECK0242) or (ECK0920) or (ECK1372) or (ECK2207)

45. butanesulfonate transport via diffusion (extracellular to periplasm) (r_BUTSO3TEX)
   butanesulfonate [extracellular] ⇌ butanesulfonate [periplasm]
   Genes: (ECK0242) or (ECK0920) or (ECK1372) or (ECK2207)

46. Butyrate transport via diffusion (extracellular to periplasm) (r_BUTTEX)
   Butyrate (n-C4:0) [extracellular] ⇌ Butyrate (n-C4:0) [periplasm]
   Genes: (ECK0242) or (ECK0920) or (ECK1372) or (ECK2207)

47. calcium (Ca+2) transport via diffusion (extracellular to periplasm) (r_CA2TEX)
   Calcium [extracellular] ⇌ Calcium [periplasm]
   Genes: (ECK0242) or (ECK0920) or (ECK1372) or (ECK2207)

48. cadmium (Cd+2) transport via diffusion (extracellular to periplasm) (r_CD2TEX)
   Cadmium [extracellular] ⇌ Cadmium [periplasm]
   Genes: (ECK0242) or (ECK0920) or (ECK1372) or (ECK2207)

49. L-Cysteinylglycine transport via diffusion (extracellular to periplasm) (r_CGLYTEX)
   Cys-Gly [extracellular] ⇌ Cys-Gly [periplasm]
   Genes: (ECK0242) or (ECK0920) or (ECK1372) or (ECK2207)

50. choline transport via diffusion (extracellular to periplasm) (r_CHLTEX)
   Choline [extracellular] ⇌ Choline [periplasm]
   Genes: (ECK0242) or (ECK0920) or (ECK1372) or (ECK2207)

51. citrate transport via diffusion (extracellular to periplasm) (r_CITTEX)
   Citrate [extracellular] ⇌ Citrate [periplasm]
   Genes: (ECK0242) or (ECK0920) or (ECK1372) or (ECK2207)

52. chloride (Cl-1) transport via diffusion (extracellular to periplasm) (r_CLTEX)
   Chloride [extracellular] ⇌ Chloride [periplasm]
   Genes: (ECK0242) or (ECK0920) or (ECK1372) or (ECK2207)

53. CMP transport via diffusion (extracellular to periplasm) (r_CMPTEX)
   CMP [extracellular] ⇌ CMP [periplasm]
   Genes: (ECK0242) or (ECK0920) or (ECK1372) or (ECK2207)

54. CO2 transport via diffusion (extracellular to periplasm) (r_CO2TEX)
   CO2 [extracellular] ⇌ CO2 [periplasm]
   Genes: (ECK0242) or (ECK0920) or (ECK1372) or (ECK2207)

55. cobalt (Co+2) transport via diffusion (extracellular to periplasm) (r_COBALT2TEX)
   Co2+ [extracellular] ⇌ Co2+ [periplasm]
   Genes: (ECK0242) or (ECK0920) or (ECK1372) or (ECK2207)

56. L-carnitine transport via diffusion (extracellular to periplasm) (r_CRNTEX)
   L-Carnitine [extracellular] ⇌ L-Carnitine [periplasm]
   Genes: (ECK0242) or (ECK0920) or (ECK1372) or (ECK2207)

57. cytosine transport via diffusion (extracellular to periplasm) (r_CSNTEX)
   Cytosine [extracellular] ⇌ Cytosine [periplasm]
   Genes: (ECK0242) or (ECK0920) or (ECK1372) or (ECK2207)

58. copper (Cu+2) transport via diffusion (extracellular to periplasm) (r_CU2TEX)
   Cu2+ [extracellular] ⇌ Cu2+ [periplasm]
   Genes: (ECK2207) or (ECK0242) or (ECK0920) or (ECK1372)

59. copper (Cu+1) transport via diffusion (extracellular to periplasm) (r_CUTEX)
   Cu+ [extracellular] ⇌ Cu+ [periplasm]
   Genes: (ECK0242) or (ECK0920) or (ECK1372) or (ECK2207)

60. Cyanide transport via diffusion (extracellular to periplasm) (r_CYANTEX)
   Hydrogen cyanide [extracellular] ⇌ Hydrogen cyanide [periplasm]
   Genes: (ECK0242) or (ECK0920) or (ECK1372) or (ECK2207)

61. Cyanate transport via diffusion (extracellular to periplasm) (r_CYNTTEX)
   Cyanate [extracellular] ⇌ Cyanate [periplasm]
   Genes: (ECK0242) or (ECK0920) or (ECK1372) or (ECK2207)

62. D-cysteine transport via diffusion (extracellular to periplasm) (r_CYSDTEX)
   D-Cysteine [extracellular] ⇌ D-Cysteine [periplasm]
   Genes: (ECK0242) or (ECK0920) or (ECK1372) or (ECK2207)

63. L-cysteine transport via diffusion (extracellular to periplasm) (r_CYSTEX)
   L-Cysteine [extracellular] ⇌ L-Cysteine [periplasm]
   Genes: (ECK0242) or (ECK0920) or (ECK1372) or (ECK2207)

64. cytidine transport via diffusion (extracellular to periplasm) (r_CYTDTEX)
   Cytidine [extracellular] ⇌ Cytidine [periplasm]
   Genes: (ECK0242) or (ECK0920) or (ECK1372) or (ECK2207)

65. D-Alanine transport via diffusion (extracellular to periplasm) (r_DALATEX)
   D-Alanine [extracellular] ⇌ D-Alanine [periplasm]
   Genes: (ECK0242) or (ECK0920) or (ECK1372) or (ECK2207)

66. dAMP transport via diffusion (extracellular to periplasm) (r_DAMPTEX)
   dAMP [extracellular] ⇌ dAMP [periplasm]
   Genes: (ECK0242) or (ECK0920) or (ECK1372) or (ECK2207)

67. 1,5-Diaminopentane transport via diffusion (extracellular to periplasm) (r_DAPTEX)
   1,5-Diaminopentane [extracellular] ⇌ 1,5-Diaminopentane [periplasm]
   Genes: (ECK0242) or (ECK0920) or (ECK1372) or (ECK2207)

68. Decanoate transport via diffusion (extracellular to periplasm) (r_DCATEX)
   Decanoate (n-C10:0) [extracellular] ⇌ Decanoate (n-C10:0) [periplasm]
   Genes: (ECK0242) or (ECK0920) or (ECK1372) or (ECK2207)

69. dCMP transport via diffusion (extracellular to periplasm) (r_DCMPTEX)
   dCMP [extracellular] ⇌ dCMP [periplasm]
   Genes: (ECK0242) or (ECK0920) or (ECK1372) or (ECK2207)

70. 2-dehydro-3-deoxy-D-gluconate transport via diffusion (extracellular to periplasm) (r_DDGLCNTEX)
   2-Dehydro-3-deoxy-D-gluconate [extracellular] ⇌ 2-Dehydro-3-deoxy-D-gluconate [periplasm]
   Genes: (ECK0242) or (ECK0920) or (ECK1372) or (ECK2207)

71. dGMP transport via diffusion (extracellular to periplasm) (r_DGMPTEX)
   dGMP [extracellular] ⇌ dGMP [periplasm]
   Genes: (ECK0242) or (ECK0920) or (ECK1372) or (ECK2207)

72. deoxyguanosine transport via diffusion (extracellular to periplasm) (r_DGSNTEX)
   Deoxyguanosine [extracellular] ⇌ Deoxyguanosine [periplasm]
   Genes: (ECK0242) or (ECK0920) or (ECK1372) or (ECK2207)

73. Dihydroxyacetone transport via diffusion (extracellular to periplasm) (r_DHATEX)
   Dihydroxyacetone [extracellular] ⇌ Dihydroxyacetone [periplasm]
   Genes: (ECK0242) or (ECK0920) or (ECK1372) or (ECK2207)

74. dIMP transport via diffusion (extracellular to periplasm) (r_DIMPTEX)
   dIMP [extracellular] ⇌ dIMP [periplasm]
   Genes: (ECK0242) or (ECK0920) or (ECK1372) or (ECK2207)

75. deoxyinosine transport via diffusion (extracellular to periplasm) (r_DINSTEX)
   Deoxyinosine [extracellular] ⇌ Deoxyinosine [periplasm]
   Genes: (ECK0242) or (ECK0920) or (ECK1372) or (ECK2207)

76. Dimethyl sulfoxide transport via diffusion (extracellular to periplasm) (r_DMSOTEX)
   Dimethyl sulfoxide [extracellular] ⇌ Dimethyl sulfoxide [periplasm]
   Genes: (ECK0242) or (ECK0920) or (ECK1372) or (ECK2207)

77. Dimethyl sulfide transport via diffusion (extracellular to periplasm) (r_DMSTEX)
   Dimethyl sulfide [extracellular] ⇌ Dimethyl sulfide [periplasm]
   Genes: (ECK0242) or (ECK0920) or (ECK1372) or (ECK2207)

78. dopamine transport via diffusion (extracellular to periplasm) (r_DOPATEX)
   Dopamine [extracellular] ⇌ Dopamine [periplasm]
   Genes: (ECK0242) or (ECK0920) or (ECK1372) or (ECK2207)

79. D-serine transport via diffusion (extracellular to periplasm) (r_DSERTEX)
   D-Serine [extracellular] ⇌ D-Serine [periplasm]
   Genes: (ECK0242) or (ECK0920) or (ECK1372) or (ECK2207)

80. dTMP transport via diffusion (extracellular to periplasm) (r_DTMPTEX)
   dTMP [extracellular] ⇌ dTMP [periplasm]
   Genes: (ECK0242) or (ECK0920) or (ECK1372) or (ECK2207)

81. dUMP transport via diffusion (extracellular to periplasm) (r_DUMPTEX)
   dUMP [extracellular] ⇌ dUMP [periplasm]
   Genes: (ECK0242) or (ECK0920) or (ECK1372) or (ECK2207)

82. D-lactate transport via diffusion (extracellular to periplasm) (r_D_LACTEX)
   D-Lactate [extracellular] ⇌ D-Lactate [periplasm]
   Genes: NONE

83. ethanolamine transport via diffusion (extracellular) (r_ETHATEX)
   Ethanolamine [extracellular] ⇌ Ethanolamine [periplasm]
   Genes: (ECK0242) or (ECK0920) or (ECK1372) or (ECK2207)

84. ethanesulfonate transport via diffusion (extracellular to periplasm) (r_ETHSO3TEX)
   ethanesulfonate [extracellular] ⇌ ethanesulfonate [periplasm]
   Genes: (ECK0242) or (ECK0920) or (ECK1372) or (ECK2207)

85. ethanol transport via diffusion (extracellular to periplasm) (r_ETOHTEX)
   Ethanol [extracellular] ⇌ Ethanol [periplasm]
   Genes: (ECK0242) or (ECK0920) or (ECK1372) or (ECK2207)

86. fructose 6-phosphate transport via diffusion (extracellular to periplasm) (r_F6PTEX)
   D-Fructose 6-phosphate [extracellular] ⇌ D-Fructose 6-phosphate [periplasm]
   Genes: (ECK0242) or (ECK0920) or (ECK1372) or (ECK2207)

87. formaldehyde transport via diffusion (extracellular to periplasm) (r_FALDTEX)
   Formaldehyde [extracellular] ⇌ Formaldehyde [periplasm]
   Genes: (ECK0242) or (ECK0920) or (ECK1372) or (ECK2207)

88. iron (II) transport via diffusion (extracellular to periplasm) (r_FE2TEX)
   Fe2+ [extracellular] ⇌ Fe2+ [periplasm]
   Genes: (ECK0242) or (ECK0920) or (ECK1372) or (ECK2207)

89. iron (III) transport via diffusion (extracellular to periplasm) (r_FE3TEX)
   Fe3+ [extracellular] ⇌ Fe3+ [periplasm]
   Genes: (ECK0242) or (ECK0920) or (ECK1372) or (ECK2207)

90. formate transport via diffusion (extracellular to periplasm) (r_FORTEX)
   Formate [extracellular] ⇌ Formate [periplasm]
   Genes: (ECK0242) or (ECK0920) or (ECK1372) or (ECK2207)

91. fructoselysine transporter via diffusion (extracellular) (r_FRULYSTEX)
   fructoselysine [extracellular] ⇌ fructoselysine [periplasm]
   Genes: (ECK0242) or (ECK0920) or (ECK1372) or (ECK2207)

92. D-fructose transport via diffusion (extracellular to periplasm) (r_FRUTEX)
   D-Fructose [extracellular] ⇌ D-Fructose [periplasm]
   Genes: (ECK0242) or (ECK0920) or (ECK1372) or (ECK2207)

93. D-fructuronate transport via diffusion (extracellular) (r_FRUURTEX)
   D-Fructuronate [extracellular] ⇌ D-Fructuronate [periplasm]
   Genes: (ECK0242) or (ECK0920) or (ECK1372) or (ECK2207)

94. L-fucose transport via diffusion (extracellular to periplasm) (r_FUCTEX)
   L-Fucose [extracellular] ⇌ L-Fucose [periplasm]
   Genes: (ECK0242) or (ECK0920) or (ECK1372) or (ECK2207)

95. Fumarate transport via diffusion (extracellular to periplasm) (r_FUMTEX)
   Fumarate [extracellular] ⇌ Fumarate [periplasm]
   Genes: (ECK0242) or (ECK0920) or (ECK1372) or (ECK2207)

96. D-glucose 1-phosphate transport via diffusion (r_G1PTEX)
   D-Glucose 1-phosphate [extracellular] ⇌ D-Glucose 1-phosphate [periplasm]
   Genes: (ECK0242) or (ECK0920) or (ECK1372) or (ECK2207)

97. glycero-3-phosphocholine transport via diffusion (extracellular to periplasm) (r_G3PCTEX)
   sn-Glycero-3-phosphocholine [extracellular] ⇌ sn-Glycero-3-phosphocholine [periplasm]
   Genes: (ECK0242) or (ECK0920) or (ECK1372) or (ECK2207)

98. glycero-3-phosphoethanolamine transport via diffusion (extracellular to periplasm) (r_G3PETEX)
   sn-Glycero-3-phosphoethanolamine [extracellular] ⇌ sn-Glycero-3-phosphoethanolamine [periplasm]
   Genes: (ECK0242) or (ECK0920) or (ECK1372) or (ECK2207)

99. glycerophoglycerol transport via diffusion (extracellular to periplasm) (r_G3PGTEX)
   Glycerophosphoglycerol [extracellular] ⇌ Glycerophosphoglycerol [periplasm]
   Genes: (ECK0242) or (ECK0920) or (ECK1372) or (ECK2207)

100. glycero-3-phospho-1-inositol transport via diffusion (extracellular to periplasm) (r_G3PITEX)
   sn-Glycero-3-phospho-1-inositol [extracellular] ⇌ sn-Glycero-3-phospho-1-inositol [periplasm]
   Genes: (ECK0242) or (ECK0920) or (ECK1372) or (ECK2207)

101. glycerophosphserine transport via diffusion (extracellular to periplasm) (r_G3PSTEX)
   Glycerophosphoserine [extracellular] ⇌ Glycerophosphoserine [periplasm]
   Genes: (ECK0242) or (ECK0920) or (ECK1372) or (ECK2207)

102. glucose 6-phosphate transport via diffusion (extracellular to periplasm) (r_G6PTEX)
   D-Glucose 6-phosphate [extracellular] ⇌ D-Glucose 6-phosphate [periplasm]
   Genes: (ECK0242) or (ECK0920) or (ECK1372) or (ECK2207)

103. D-galactose 1-phosphate transport via diffusion (extracellular to periplasm) (r_GAL1PTEX)
   alpha-D-Galactose 1-phosphate [extracellular] ⇌ alpha-D-Galactose 1-phosphate [periplasm]
   Genes: (ECK0242) or (ECK0920) or (ECK1372) or (ECK2207)

104. beta D-galactose transport via diffusion (extracellular to periplasm) (r_GALBDTEX)
   beta D-Galactose [extracellular] ⇌ beta D-Galactose [periplasm]
   Genes: (ECK0242) or (ECK0920) or (ECK1372) or (ECK2207)

105. L-galactonate transport via diffusion (extracellular to periplasm) (r_GALCTNLTEX)
   L-Galactonate [extracellular] ⇌ L-Galactonate [periplasm]
   Genes: (ECK2207) or (ECK1372) or (ECK0920) or (ECK0242)

106. D-galactonate transport via diffusion (extracellular to periplasm) (r_GALCTNTEX)
   D-Galactonate [extracellular] ⇌ D-Galactonate [periplasm]
   Genes: (ECK0242) or (ECK0920) or (ECK1372) or (ECK2207)

107. D-galactarte transport via diffusion (extracellular to periplasm) (r_GALCTTEX)
   D-Galactarate [extracellular] ⇌ D-Galactarate [periplasm]
   Genes: (ECK0242) or (ECK0920) or (ECK1372) or (ECK2207)

108. D-galactose transport via diffusion (extracellular to periplasm) (r_GALTEX)
   D-Galactose [extracellular] ⇌ D-Galactose [periplasm]
   Genes: (ECK0242) or (ECK0920) or (ECK1372) or (ECK2207)

109. Galactitol transport via diffusion (extracellular to periplasm) (r_GALTTEX)
   Galactitol [extracellular] ⇌ Galactitol [periplasm]
   Genes: (ECK0242) or (ECK0920) or (ECK1372) or (ECK2207)

110. D-galacturonate transport via diffusion (extracellular to periplasm) (r_GALURTEX)
   D-Galacturonate [extracellular] ⇌ D-Galacturonate [periplasm]
   Genes: (ECK0242) or (ECK0920) or (ECK1372) or (ECK2207)

111. D-glucosamine 6-phosphate transport via diffusion (extracellular to periplasm) (r_GAMAN6PTEX)
   D-Glucosamine 6-phosphate [extracellular] ⇌ D-Glucosamine 6-phosphate [periplasm]
   Genes: (ECK0242) or (ECK0920) or (ECK1372) or (ECK2207)

112. D-glucosamine transport via diffusion (extracellular to periplasm) (r_GAMTEX)
   D-Glucosamine [extracellular] ⇌ D-Glucosamine [periplasm]
   Genes: (ECK0242) or (ECK0920) or (ECK1372) or (ECK2207)

113. gamma-butyrobetaine transport via diffusion (extracellular to periplasm) (r_GBBTNTEX)
   gamma-butyrobetaine [extracellular] ⇌ gamma-butyrobetaine [periplasm]
   Genes: (ECK0242) or (ECK0920) or (ECK1372) or (ECK2207)

114. GDP transport via diffusion (extracellular to periplasm) (r_GDPTEX)
   GDP [extracellular] ⇌ GDP [periplasm]
   Genes: (ECK0242) or (ECK1372) or (ECK2207) or (ECK0920)

115. D-gluconate transport via diffusion (extracellular to periplasm) (r_GLCNTEX)
   D-Gluconate [extracellular] ⇌ D-Gluconate [periplasm]
   Genes: (ECK0242) or (ECK0920) or (ECK1372) or (ECK2207)

116. D-glucarate transport via diffusion (extracellular to periplasm) (r_GLCRTEX)
   D-Glucarate [extracellular] ⇌ D-Glucarate [periplasm]
   Genes: (ECK0242) or (ECK0920) or (ECK1372) or (ECK2207)

117. glucose transport via diffusion (extracellular to periplasm) (r_GLCTEX)
   D-Glucose [extracellular] ⇌ D-Glucose [periplasm]
   Genes: (ECK0242) or (ECK0920) or (ECK1372) or (ECK2207)

118. D-glucuronate 1-phosphate transport via diffusion (extracellular to periplasm) (r_GLCUR1PTEX)
   D-Glucuronate 1-phosphate [extracellular] ⇌ D-Glucuronate 1-phosphate [periplasm]
   Genes: (ECK0242) or (ECK0920) or (ECK1372) or (ECK2207)

119. D-glucuronat transport via diffusion (extracellular to periplasm) (r_GLCURTEX)
   D-Glucuronate [extracellular] ⇌ D-Glucuronate [periplasm]
   Genes: (ECK0242) or (ECK0920) or (ECK1372) or (ECK2207)

120. L-glutamine transport via diffusion (extracellular to periplasm) (r_GLNTEX)
   L-Glutamine [extracellular] ⇌ L-Glutamine [periplasm]
   Genes: (ECK0920) or (ECK1372) or (ECK2207) or (ECK0242)

121. L-glutamate transport via diffusion (extracellular to periplasm) (r_GLUTEX)
   L-Glutamate [extracellular] ⇌ L-Glutamate [periplasm]
   Genes: (ECK0242) or (ECK0920) or (ECK1372) or (ECK2207)

122. Glyceraldehyde transport via diffusion (extracellular to periplasm) (r_GLYALDTEX)
   D-Glyceraldehyde [extracellular] ⇌ D-Glyceraldehyde [periplasm]
   Genes: (ECK0242) or (ECK0920) or (ECK1372) or (ECK2207)